Glycerolipid metabolism in Alicycliphilus denitrificans (strain JCM 14587 / BC)
Subsystem of Path2Models BMID000000140473, a genome-scale metabolic model of Alicycliphilus denitrificans (strain JCM 14587 / BC). It holds 8 reactions and 15 genes.
The model assigns no subsystems; reactions are grouped by the KEGG pathway of their KEGG reaction, so a group may be only a fragment of its pathway. Arrows are two-way because the pipeline did not curate directions.

1. D-Glyceraldehyde:NAD+ oxidoreductase, EC 1.2.1.3
   H2O + D-glyceraldehyde + NAD(+) <-> 2 H(+) + NADH(2-) + D-glycerate  (intracellular)
   Genes: Alide_1746 or Alide_2573 or Alide_2913 or Alide_3119 or Alide_4113 or Alide_4220

2. ATP:(R)-glycerate 3-phosphotransferase, EC 2.7.1.31
   H(+) + 3-phospho-D-glycerate + ADP <-> D-glycerate + ATP  (intracellular)
   Genes: MetaCyc_GHGY_3150_MONOMER

3. acyl-CoA:1-acyl-sn-glycerol-3-phosphate 2-O-acyltransferase, EC 2.3.1.51
   a 1,2-diacylglycerol-3-phosphate + CoA <-> 1-acyl-sn-glycerol 3-phosphate + acyl-CoA  (intracellular)
   Genes: Alide_0635 or Alide_3623

4. acyl-CoA:sn-glycerol-3-phosphate 1-O-acyltransferase, EC 2.3.1.15
   CoA + 1-acyl-sn-glycerol 3-phosphate <-> acyl-CoA + sn-glycerol 3-phosphate(2-)  (intracellular)
   Genes: Alide_1494 or Alide_3187

5. ATP:glycerol 3-phosphotransferase, EC 2.7.1.30
   H(+) + sn-glycerol 3-phosphate(2-) + ADP <-> ATP + alditol  (intracellular)
   Genes: Alide_3976 or MetaCyc_GHGY_4036_MONOMER

6. sn-glycerol-3-phosphate phosphohydrolase, EC 3.1.3.21
   H2O + sn-glycerol 3-phosphate(2-) <-> alditol + phosphate  (intracellular)
   Genes: Alide_3976

7. ATP:1,2-diacylglycerol 3-phosphotransferase, EC 2.7.1.107
   H(+) + a 1,2-diacylglycerol-3-phosphate + ADP <-> ATP + 1,2-diacyl-sn-glycerol  (intracellular)
   Genes: Alide_1756 or MetaCyc_GHGY_1781_MONOMER

8. 1,2-diacyl-sn-glycerol 3-phosphate phosphohydrolase, EC 3.1.3.4, 3.1.3.81
   1,2-diacyl-sn-glycerol + phosphate <-> a 1,2-diacylglycerol-3-phosphate + H2O  (intracellular)
   Genes: Alide_1756

Genes: Alide_0635, Alide_3623, Alide_1494, Alide_3187, Alide_3976, MetaCyc_GHGY_4036_MONOMER, Alide_1746, Alide_2573, Alide_2913, Alide_3119, Alide_4113, Alide_4220, Alide_1756, MetaCyc_GHGY_1781_MONOMER, MetaCyc_GHGY_3150_MONOMER